KBase model GCF_000009365.1: genome-scale metabolic model of Alcanivorax borkumensis SK2

The model has 1018 reactions, 990 metabolites and 672 genes. Metabolites by compartment: cytosol 939, extracellular space 51.
The model file names no subsystems; reactions are grouped by the subsystem or pathway that their identifiers have in BiGG, VMH, KEGG or MetaCyc, so a group may be only a fragment of its pathway.

Subsystems (reactions, genes):
- Reactions with no subsystem: 201, 184
- Glycerophospholipid metabolism: 97, 18
- Exchange and demand reactions: 53, 0
- Purine metabolism: 46, 37
- Pyrimidine metabolism: 35, 34
- Transport: 32, 43
- Fatty acid biosynthesis: 29, 13
- Porphyrin and chlorophyll metabolism: 28, 21
- Glycolysis / Gluconeogenesis: 19, 26
- Phenylalanine, tyrosine and tryptophan biosynthesis: 19, 17
- Cysteine and methionine metabolism: 18, 18
- Fatty acid elongation: 18, 13
- Arginine and proline metabolism: 18, 18
- Lipopolysaccharide biosynthesis: 18, 12
- Glycine, serine and threonine metabolism: 17, 21
- Transport, Inner Membrane: 16, 7
- Ubiquinone and other terpenoid-quinone biosynthesis: 14, 11
- Folate biosynthesis: 13, 11
- Citrate cycle (TCA cycle): 12, 13
- Pantothenate and CoA biosynthesis: 12, 12
- Histidine metabolism: 12, 17
- Terpenoid backbone biosynthesis: 12, 7
- Nicotinate and nicotinamide metabolism: 11, 11
- Valine, leucine and isoleucine degradation: 11, 22
- Alanine, aspartate and glutamate metabolism: 10, 13
- Propanoate metabolism: 10, 9
- Lipopolysaccharide Biosynthesis / Recycling: 10, 2
- Oxidative Phosphorylation: 9, 27
- Vitamin B6 metabolism: 9, 8
- Riboflavin metabolism: 9, 5
- Valine, leucine and isoleucine biosynthesis: 9, 10
- Glyoxylate and dicarboxylate metabolism: 9, 12
- Lysine biosynthesis: 8, 5
- Pyruvate metabolism: 8, 11
- Peptidoglycan biosynthesis: 7, 4
- Phenylalanine metabolism: 7, 8
- One carbon pool by folate: 7, 5
- Fatty Acid Degradation: 7, 23
- Pentose phosphate pathway: 7, 6
- Inorganic Ion Transport and Metabolism: 6, 11
- Thiamine metabolism: 6, 5
- Amino sugar and nucleotide sugar metabolism: 6, 5
- Glutathione metabolism: 5, 7
- Cofactor and Prosthetic Group Biosynthesis: 5, 7
- Streptomycin biosynthesis: 5, 5
- beta-Alanine metabolism: 5, 12
- Nitrogen metabolism: 5, 8
- Fructose and mannose metabolism: 5, 6
- Sulfur metabolism: 4, 5
- Lysine degradation: 4, 15
- D-Alanine metabolism: 3, 2
- D-Glutamine and D-glutamate metabolism: 3, 3
- Biotin metabolism: 3, 3
- Glycerolipid metabolism: 3, 7
- Methane metabolism: 2, 2
- glycerol-3-phosphate to cytochrome bo oxidase electron transfer: 2, 1
- Lipid A-core biosynthesis (E. coli K-12): 2, 3
- Inositol phosphate metabolism: 2, 1
- Carbon fixation in photosynthetic organisms: 2, 2
- Aminobenzoate degradation: 2, 4
- Galactose metabolism: 2, 2
- superpathway of chorismate metabolism: 2, 1
- Citric Acid Cycle: 2, 4
- adenosylcobalamin biosynthesis II (aerobic): 2, 1
- aerobic respiration I (cytochrome c): 2, 5
- Synthesis and degradation of ketone bodies: 2, 2
- long-chain fatty acid activation: 2, 3
- Valine, leucine, and isoleucine metabolism: 2, 3
- superpathway of (Kdo)2-lipid A biosynthesis: 1, 1
- (aminomethyl)phosphonate degradation: 1, 1
- Cysteine Metabolism: 1, 1
- Transport, Vacuolar: 1, 0
- Purine and Pyrimidine Biosynthesis: 1, 1
- Cyanoamino acid metabolism: 1, 1
- superpathway of phospholipid biosynthesis I (bacteria): 1, 3
- Peptidoglycan Metabolism: 1, 1
- Pentose and glucuronate interconversions: 1, 1
- superoxide radicals degradation: 1, 1
- rubber biosynthesis: 1, 1
- Lipids: 1, 10
- ATP biosynthesis: 1, 5
- Butanoate metabolism: 1, 4
- Selenocompound metabolism: 1, 1
- pyruvate fermentation to hexanol (engineered): 1, 10
- L-valine degradation I: 1, 3
- Carbon fixation pathways in prokaryotes: 1, 4
- superpathway of cytosolic glycolysis (plants), pyruvate dehydrogenase and TCA cycle: 1, 3
- Channel-type facilitator: 1, 4
- Styrene degradation: 1, 2
- Nucleotide Metabolism: 1, 1
- superpathway of histidine, purine, and pyrimidine biosynthesis: 1, 1
- Transport, Outer Membrane Porin: 1, 4
- Tryptophan metabolism: 1, 2
- Respiration: 1, 1
- sedoheptulose bisphosphate bypass: 1, 1
- superpathway of purine nucleotides de novo biosynthesis II: 1, 1
- beta-alanine biosynthesis II: 1, 1
- Fatty acid activation: 1, 3
- Threonine and Lysine Metabolism: 1, 0
- Teichoic acid biosynthesis: 1, 0
- Transport, extracellular: 1, 0
- L-lysine biosynthesis I: 1, 0
- Fatty acid synthesis: 1, 0

Biomass reaction GramNegativeBiomass auto biomass: 35.5403 H2O + 40.1102 ATP + 0.00309647 NAD + 0.00309647 NADP + 0.00309647 CoA + 0.00309647 FAD + 0.00309647 Pyridoxal phosphate + 0.00309647 S-Adenosyl-L-methionine + 0.219088 L-Glutamate + 0.00309647 Heme + 0.00309647 Mn2+ + 0.50987 Glycine + 0.00309647 Zn2+ + 0.427934 L-Alanine + 0.135407 GTP + 0.285438 L-Lysine + 0.200831 L-Aspartate + 0.00309647 GSH + 0.00309647 Sulfate + 0.246697 L-Arginine + 0.0841036 CTP + 0.219088 L-Glutamine + 0.179456 L-Serine + 0.00309647 TPP + 0.00309647 Cu2+ + 0.127801 L-Methionine + 0.0908319 UTP + 0.00309647 Ca2+ + 0.0472019 L-Tryptophan + 0.154519 L-Phenylalanine + 0.120677 L-Tyrosine + 0.0761465 L-Cysteine + 0.00309647 Tetrahydrofolate + 0.00309647 Cl- + 0.375389 L-Leucine + 0.014514 dATP + 0.00309647 Putrescine + 0.0792636 L-Histidine + 0.184355 L-Proline + 0.200831 L-Asparagine + 0.00309647 Co2+ + 0.352233 L-Valine + 0.211073 L-Threonine + 0.00309647 Calomide + 0.00309647 10-Formyltetrahydrofolate + 0.00309647 K+ + 0.00309647 Riboflavin + 0.0175258 dGTP + 0.00309647 Mg + 0.00309647 Spermidine + 0.241799 L-Isoleucine + 0.00309647 5-Methyltetrahydrofolate + 0.0175258 dCTP + 0.014514 TTP + 0.00309647 Siroheme + 0.0250106 Bactoprenyl diphosphate + 0.00309647 Fe2+ + 0.00309647 fe3 + 0.00309647 ACP + 0.00309647 2-Demethylmenaquinone 8 + 0.0250106 core oligosaccharide lipid A + 0.00309647 Menaquinone 8 + 0.010648 phosphatidylethanolamine dioctadecanoyl + 0.010648 Phosphatidylglycerol dioctadecanoyl + 0.00309647 Ubiquinone-8 + 0.0250106 Peptidoglycan polymer (n subunits) + 0.010648 Diisoheptadecanoylphosphatidylethanolamine + 0.010648 Dianteisoheptadecanoylphosphatidylethanolamine + 0.010648 Diisoheptadecanoylphosphatidylglycerol + 0.010648 Dianteisoheptadecanoylphosphatidylglycerol + 0.010648 Stearoylcardiolipin (B. subtilis) + 0.010648 Isoheptadecanoylcardiolipin (B. subtilis) + 0.010648 Anteisoheptadecanoylcardiolipin (B. subtilis) + Protein biosynthesis + DNA replication + RNA transcription => 40 ADP + 39.9969 Phosphate + 0.484598 PPi + 40 H+ + 0.00309647 Dimethylbenzimidazole + 0.00309647 Cobinamide + Biomass + 0.00309647 apo-ACP + 0.0250106 Peptidoglycan polymer (n-1 subunits)